Bacteroides_thetaiotaomicron_VPI-5482_SEED_model (mikacashman/CallingApp): Galactose metabolism
Organism: Bacteroides thetaiotaomicron
7 reactions and 10 genes.
The model file names no subsystems; reactions are grouped by the subsystem or pathway that their identifiers have in BiGG, VMH, KEGG or MetaCyc, so a group may be only a fragment of its pathway.

reaction | equation | compartment | EC | gene rule | PMID
ATP:D-tagatose-6-phosphate 1-phosphotransferase | ATP + D-Tagatose 6-phosphate <-> ADP + D-Tagatose 1,6-biphosphate | cytosol_0 | 2.7.1.11, 2.7.1.144, 2.7.1.56 | kb|g.436.peg.2618 or kb|g.436.peg.569 or kb|g.436.peg.1788 | -
UDPglucose 4-epimerase | UDP-glucose <-> UDP-galactose | cytosol_0 | 5.1.3.2 | kb|g.436.peg.4495 or kb|g.436.peg.2456 | -
rxn03838 | Manninotriose + H2O -> Melibiose + Galactose | cytosol_0 | 3.2.1.22 | kb|g.436.peg.4033 or kb|g.436.peg.2133 or kb|g.436.peg.2053 or kb|g.436.peg.2479 | -
ATP:D-galactose 1-phosphotransferase | ATP + Galactose <-> D-Galactose 1-phosphate + ADP | cytosol_0 | 2.7.1.6 | kb|g.436.peg.3145 | -
alpha-D-Glucoside glucohydrolase | H2O + Melibiose <-> D-Glucose + Galactose | cytosol_0 | 3.2.1.22 | kb|g.436.peg.4033 or kb|g.436.peg.2133 or kb|g.436.peg.2053 or kb|g.436.peg.2479 | -
a-galactosidase (stachyose) | H2O + Stachyose -> Melitose + Galactose | cytosol_0 | 3.2.1.22 | kb|g.436.peg.4033 or kb|g.436.peg.2133 or kb|g.436.peg.2053 or kb|g.436.peg.2479 | -
Raffinose galactohydrolase | H2O + Melitose -> Sucrose + Galactose | cytosol_0 | 3.2.1.22 | kb|g.436.peg.4033 or kb|g.436.peg.2133 or kb|g.436.peg.2053 or kb|g.436.peg.2479 | -

Genes: kb|g.436.peg.3145, kb|g.436.peg.2618, kb|g.436.peg.569, kb|g.436.peg.1788, kb|g.436.peg.4033, kb|g.436.peg.2133, kb|g.436.peg.2053, kb|g.436.peg.2479, kb|g.436.peg.4495, kb|g.436.peg.2456